Biotin metabolism in Prevotella sp. P4-51 & PA-67 & P5-64 & P5-108 & CAG:474 (metagenomic species pangenome msp_0136)
Subsystem of Gut microbiome atlas model msp_0136, a genome-scale metabolic model of Prevotella sp. P4-51 & PA-67 & P5-64 & P5-108 & CAG:474 (metagenomic species pangenome msp_0136). It holds 3 reactions.
The model file names no subsystems; reactions are grouped by the subsystem or pathway that their identifiers have in BiGG, VMH, KEGG or MetaCyc, so a group may be only a fragment of its pathway.

reaction | equation | compartment | EC | gene rule | PMID
rxn00792: Biotin:CoA ligase (AMP-forming) | PPi + Biotinyl-5-AMP => ATP + H+ + BIOT | cytosol | 6.2.1.11, 6.3.4.9, 6.3.4.10, 6.3.4.11, 6.3.4.15 | - | -
rxn02297: 6-Carboxyhexanoyl-CoA:L-alanine C-carboxyhexanoyltransferase | L-Alanine + H+ + Pimeloyl-CoA => CoA + CO2 + 8-Amino-7-oxononanoate | cytosol | 2.3.1.47 | - | -
rxn06864: Biotinyl-5'-AMP:apo-[carboxylase] ligase (AMP-forming) | Biotinyl-5-AMP + Apo-[carboxylase] => AMP + Holo-[carboxylase] | cytosol | 6.3.4.9, 6.3.4.10, 6.3.4.11, 6.3.4.15 | - | -